AGORA2 Ruminococcaceae nov ERR1022442: Unassigned
Organism: Ruminococcaceae nov ERR1022442
5 reactions and 4 genes.

- proton + Oxaloacetate -> Carbon dioxide + Pyruvate in the cytosol. Oxaloacetate Decarboxylase (EC 1.1.1.38, 1.1.1.40, 4.1.1.-, 4.1.1.3), encoded by ERR1022442.contigs.RAST.CDS.2234 or ERR1022442.contigs.RAST.CDS.2761.
- ATP + proton + Propionate -> Propinol adenylate + Diphosphate in the cytosol. Propanoate:CoA ligase (AMP-forming) irreversible, encoded by ERR1022442.contigs.RAST.CDS.790.
- Propinol adenylate + Coenzyme A <-> AMP + proton + Propanoyl-CoA in the cytosol. Propinol Adenylate:Coa Ligase (AMP-Forming) Ec:6.2.1.17 Ec:6.2.1.1, encoded by ERR1022442.contigs.RAST.CDS.790.
- Isocitrate + Nicotinamide adenine dinucleotide phosphate <-> oxalatosuccinate(3-) + proton + Nicotinamide adenine dinucleotide phosphate - reduced in the cytosol. Isocitrate:NADP+ Oxidoreductase (Decarboxylating) Ec:1.1.1.42, encoded by ERR1022442.contigs.RAST.CDS.2614.
- oxalatosuccinate(3-) + proton -> 2-Oxoglutarate + Carbon dioxide in the cytosol. Oxalosuccinate:NADP+ Oxidoreductase (Decarboxylating) Ec:1.1.1.42, encoded by ERR1022442.contigs.RAST.CDS.2614.

Genes: ERR1022442.contigs.RAST.CDS.2234, ERR1022442.contigs.RAST.CDS.2761, ERR1022442.contigs.RAST.CDS.2614, ERR1022442.contigs.RAST.CDS.790